One subsystem of GCA_013009555.1 (dienerlab/2026_strain_course), a genome-scale metabolic model of an organism or community that the file does not name: 5 reactions and 4 genes.

1. oxaloacetate carboxy-lyase (pyruvate-forming), EC 1.1.1.40
   H+ + Oxaloacetate => CO2 + Pyruvate  (cytosol)
   Genes: CP046176_1_1271 or CP046176_1_3488 or CP046176_1_713

2. D-4-Hydroxy-2-oxoglutarate glyoxylate-lyase, EC 4.1.1.112
   (2R)-2-hydroxy-4-oxopentanedioate <=> Pyruvate + Glyoxalate  (cytosol)
   Genes: CP046176_1_1271 or CP046176_1_713

3. 2-Hydroxyethylenedicarboxylate carboxy-lyase (pyruvate-forming), EC 4.1.1.112
   H+ + enol-Oxaloacetate => CO2 + Pyruvate  (cytosol)
   Genes: CP046176_1_1271 or CP046176_1_713

4. methyloxaloacetate carboxy-lyase (2-oxobutanoate-forming), EC 4.1.1.112
   H+ + Methyloxaloacetate => CO2 + 2-Oxobutyrate  (cytosol)
   Genes: CP046176_1_1271 or CP046176_1_713

5. 5-carboxymethyl-2-hydroxymuconic-semialdehyde:NAD+ oxidoreductase, EC 1.2.1.60
   H2O + NAD + 5-Carboxymethyl-2-hydroxymuconic semialdehyde <=> 2 H+ + NADH + 5-Carboxymethyl-2-hydroxymuconate  (cytosol)
   Genes: CP046176_1_517

Genes: CP046176_1_1271, CP046176_1_3488, CP046176_1_713, CP046176_1_517

Subsystem: protocatechuate degradation I (meta-cleavage pathway)